Benzoate degradation in an organism or community that the file does not name
Subsystem of panAcinetobacter_johnsonii (opencobra/cobratoolbox), a genome-scale metabolic model of an organism or community that the file does not name. It holds 10 reactions and 13 genes.

1. 2-Oxo-2,5-dihydrofuran-5-acetate delta3-delat2-isomerase (25K5O2AI)
   Muconolactone <=> 5-Oxo-4,5-dihydrofuran-2-acetate  (cytosol)
   Genes: g.2448.peg.3265

2. 3-oxoadipate enol-lactone hydrolase (OXOAEL), EC 3.1.1.24
   5-Oxo-4,5-dihydrofuran-2-acetate + H2O => 3-Oxoadipate + H+  (cytosol)
   Genes: g.2448.peg.2210 or g.2448.peg.3276

3. protocatechuate 3,4-dioxygenase (34DCCBR)
   Protocatechuate + O2 => 3-Carboxy-cis,cis-muconate + 2 H+  (cytosol)
   Genes: g.2448.peg.2768 or g.2448.peg.2996

4. 2-Carboxy-2,5-dihydro-5-oxofuran-2-acetate lyase (decyclizing) (PCAB)
   2-Carboxy-2,5-dihydro-5-oxofuran-2-acetate <=> 3-Carboxy-cis,cis-muconate + H+  (cytosol)
   Genes: g.2448.peg.2231

5. benzoate 1,2-dioxygenase (BZ12DOX), EC 1.14.12.10
   benzoate + H+ + NADH + O2 => cis-1,2-dihydroxycyclohexa-3,5-diene-1-carboxylate + NAD+  (cytosol)
   Genes: g.2448.peg.3092 or g.2448.peg.3237

6. 1,2-dihydrodihydroxybenzoate dehydrogenase (BZDIOLDH), EC 1.3.1.25
   cis-1,2-dihydroxycyclohexa-3,5-diene-1-carboxylate + NAD+ => Catechol + CO2 + H+ + NADH  (cytosol)
   Genes: g.2448.peg.3003

7. catechol 1,2-dioxygenase (CATDOX), EC 1.13.11.1
   Catechol + O2 => cis,cis-Muconate + H+  (cytosol)
   Genes: g.2448.peg.3164 or g.2448.peg.3164

8. muconate cycloisomerase (MUCCYCI), EC 5.5.1.1
   cis,cis-Muconate + H+ <=> mucolactone  (cytosol)
   Genes: g.2448.peg.3071

9. Benzoate 1,2-dioxygenase, NADP (BZ12DOXy)
   benzoate + H+ + NADPH + O2 => cis-1,2-dihydroxycyclohexa-3,5-diene-1-carboxylate + NADP+  (cytosol)
   Genes: g.2448.peg.3092 or g.2448.peg.3237

10. 4-carboxymuconolactone decarboxylase (CMLDC), EC 4.1.1.44
   2-Carboxy-2,5-dihydro-5-oxofuran-2-acetate + H+ => 5-Oxo-4,5-dihydrofuran-2-acetate + CO2  (cytosol)
   Genes: g.2448.peg.2832 or g.2448.peg.2633